Model Exported from COBRA Toolbox (hongzhonglu/yeast_GEM_multi_omics_analysis): Transport [c, v]
Organism: Saccharomyces cerevisiae S288C
39 reactions and 15 genes.

1. glutathione transport
   glutathione (s_0750) <=> glutathione (s_0753)  (cytoplasm)
   Genes: YCF1 or BPT1

2. glycogen vacuolar 'transport' via autophagy
   glycogen (s_0773) => glycogen (s_0774)  (cytoplasm)

3. L-arganine transport
   H+ (s_0802) + L-arginine (s_0965) => H+ (s_0794) + L-arginine (s_0968)  (cytoplasm)
   Genes: YPQ1 or VBA2

4. L-aspartate transport
   H+ (s_0802) + L-asparagine (s_0972) => H+ (s_0794) + L-asparagine (s_0969)  (cytoplasm)
   Genes: AVT3 or AVT4

5. L-aspartate transport
   H+ (s_0802) + L-aspartate (s_0977) => H+ (s_0794) + L-aspartate (s_0973)  (cytoplasm)
   Genes: AVT6

6. L-glutamate transport
   H+ (s_0802) + L-glutamate (s_0996) => H+ (s_0794) + L-glutamate (s_0991)  (cytoplasm)
   Genes: AVT6

7. L-glutamine transport
   H+ (s_0802) + L-glutamine (s_1002) => H+ (s_0794) + L-glutamine (s_0999)  (cytoplasm)
   Genes: AVT3 or AVT4

8. L-histidine transport, vacuolar
   H+ (s_0802) + L-histidine (s_1006) => H+ (s_0794) + L-histidine (s_1009)  (cytoplasm)
   Genes: YPQ1 or VBA2 or VBA3 or VBA1

9. L-isoleucine transport
   H+ (s_0802) + L-isoleucine (s_1019) => H+ (s_0794) + L-isoleucine (s_1016)  (cytoplasm)
   Genes: AVT3 or AVT4

10. L-leucine transport, vacuoluar
   H+ (s_0802) + L-leucine (s_1024) => H+ (s_0794) + L-leucine (s_1021)  (cytoplasm)
   Genes: AVT3 or AVT4

11. L-lysine transport
   H+ (s_0802) + L-lysine (s_1025) => H+ (s_0794) + L-lysine (s_1028)  (cytoplasm)
   Genes: YPQ1 or VBA2 or VBA3 or VBA1

12. putrescine transport
   H+ (s_0802) + putrescine (s_1389) <=> H+ (s_0794) + putrescine (s_1391)  (cytoplasm)
   Genes: TPO1 or TPO4

13. spermidine transport
   H+ (s_0802) + spermidine (s_1439) <=> H+ (s_0794) + spermidine (s_1441)  (cytoplasm)
   Genes: TPO1 or TPO4

14. spermine transport
   H+ (s_0802) + spermine (s_1442) <=> H+ (s_0794) + spermine (s_1444)  (cytoplasm)
   Genes: TPO2 or TPO1 or TPO4 or TPO3

15. H+ diffusion
   H+ (s_0794) <=> H+ (s_0802)  (cytoplasm)

16. phosphate transport
   phosphate (s_1322) <=> phosphate (s_1329)  (cytoplasm)
   Genes: PHO91

17. trehalose vacuolar transport
   trehalose (s_1520) <=> trehalose (s_1522)  (cytoplasm)

18. water diffusion
   H2O (s_0803) <=> H2O (s_0810)  (cytoplasm)

19. L-alanyl-L-glutamate transport in via proton symport
   H+ (s_0794) + Ala-Glu (s_4038) <=> H+ (s_0802) + Ala-Glu (s_4039)  (cytoplasm)

20. Ala-Thr transport via proton symport
   H+ (s_0794) + Ala-Thr (s_4041) <=> H+ (s_0802) + Ala-Thr (s_4042)  (cytoplasm)
   Note: added after the Biolog update (PR #149); Ala-Thr_N Source

21. Gly-Met transport via proton symport
   H+ (s_0794) + Gly-Met (s_4086) <=> H+ (s_0802) + Gly-Met (s_4087)  (cytoplasm)

22. Gly-Gln transport via proton symport
   H+ (s_0794) + Gly-Gln (s_4057) <=> H+ (s_0802) + Gly-Gln (s_4058)  (cytoplasm)

23. Ala-Gln transport via proton symport
   H+ (s_0794) + Ala-Gln (s_4035) <=> H+ (s_0802) + Ala-Gln (s_4036)  (cytoplasm)

24. Ala-His transport via proton symport
   H+ (s_0794) + Ala-His (s_4051) <=> H+ (s_0802) + Ala-His (s_4052)  (cytoplasm)

25. ala-L-asp-L transport via proton symport
   H+ (s_0794) + Ala-Asp (s_4120) <=> H+ (s_0802) + Ala-Asp (s_4121)  (cytoplasm)

26. Gly-Glu transport via proton symport (cytosol to vacuole)
   H+ (s_0794) + Gly-Glu (s_4060) <=> H+ (s_0802) + Gly-Glu (s_4061)  (cytoplasm)
   Note: added after the Biolog update (PR #149); Gly-Glu_N Source

27. L-methionine transport, vacuoluar
   L-methionine (s_1029) <=> L-methionine (s_3758)  (cytoplasm)
   Note: added after the Biolog update (PR #149); L-methionine_N Source

28. L-threonine transport, vacuoluar
   L-threonine (s_1045) <=> L-threonine (s_4043)  (cytoplasm)
   Note: added after the Biolog update (PR #149); L-threonine_N Source

29. Met-Ala transport via proton symport (cytosol to vacuole)
   H+ (s_0794) + Met-Ala (s_4144) <=> H+ (s_0802) + Met-Ala (s_3757)  (cytoplasm)
   Note: added after the Biolog update (PR #149); Met-Ala_N Source

30. Ala-Leu transport via proton symport (cytosol to vacuole)
   H+ (s_0794) + Ala-Leu (s_4169) <=> H+ (s_0802) + Ala-Leu (s_3840)  (cytoplasm)
   Note: added after the Biolog update (PR #149); Ala-Leu_N Source

31. L-alanylglycine transport via proton antiport
   H+ (s_0794) + Ala-Gly (s_4171) <=> H+ (s_0802) + Ala-Gly (s_3838)  (cytoplasm)

32. Gly-Asn transport via proton symport
   H+ (s_0794) + Gly-Asn (s_4054) <=> H+ (s_0802) + Gly-Asn (s_4055)  (cytoplasm)
   Note: added after the Biolog update (PR #149); Gly-Asn_N Source

33. L-alanine transport in via proton symport
   H+ (s_0794) + L-alanine (s_0955) <=> H+ (s_0802) + L-alanine (s_3759)  (cytoplasm)

34. Glycine transport (vacuole)
   H+ (s_0794) + L-glycine (s_1003) <=> H+ (s_0802) + L-glycine (s_3839)  (cytoplasm)

35. ATP transport
   ATP (s_0434) + ADP (s_3883) <=> ADP (s_0394) + ATP (s_3881)  (cytoplasm)

36. D-mannose 6-phosphate transport
   D-mannose 6-phosphate (s_0574) <=> D-mannose 6-phosphate (s_3898)  (cytoplasm)

37. polyphosphate transport, v-c
   H+ (s_0802) + polyphosphate (s_4290) <=> H+ (s_0794) + polyphosphate (s_4018)  (cytoplasm)
   Note: Volatile esters and polyphosphate curation (PR #337)

38. L-tyrosine transport
   H+ (s_0802) + L-tyrosine (s_1051) => H+ (s_0794) + L-tyrosine (s_1055)  (cytoplasm)
   Genes: VBA2 or AVT1

39. L-tyrosine transport
   H+ (s_0802) + L-tyrosine (s_1055) => H+ (s_0794) + L-tyrosine (s_1051)  (cytoplasm)
   Genes: AVT3 or AVT4

Genes: YCF1, BPT1, YPQ1, VBA2, AVT3, AVT4, AVT6, VBA3, VBA1, AVT1, TPO1, TPO4, TPO2, TPO3, PHO91